One subsystem of Gut microbiome atlas model msp_0585, a genome-scale metabolic model of Methanobrevibacter smithii 1 (metagenomic species pangenome msp_0585): 3 reactions.
The model file names no subsystems; reactions are grouped by the subsystem or pathway that their identifiers have in BiGG, VMH, KEGG or MetaCyc, so a group may be only a fragment of its pathway.

- H2O + Selenocystathionine => NH3 + Pyruvate + Selenohomocysteine in the cytosol. Selenocystathionine L-homocysteine-lyase (deaminating) (EC 4.4.1.8), no gene assigned.
- 2 H+ + Selenophosphate + L-Seryl-tRNA(Sec) <=> Phosphate + L-Selenocysteinyl-tRNA(Sec) in the cytosol. selenocysteine synthase (EC 2.9.1.1), no gene assigned.
- 3 NADPH + 3 H+ + Selenite => 3 H2O + 3 NADP + Selenide in the cytosol. Hydrogen selenide:NADP+ oxidoreductase (EC 1.8.1.-), no gene assigned.

Subsystem: Selenocompound metabolism